Inorganic Ion Transport and Metabolism in Bradyrhizobium japonicum USDA 6
Subsystem of EMBL GEMs Bradyrhizobium japonicum USDA 6, a genome-scale metabolic model of Bradyrhizobium japonicum USDA 6. It holds 44 reactions and 43 genes.
The model file names no subsystems; reactions are grouped by the subsystem or pathway that their identifiers have in BiGG, VMH, KEGG or MetaCyc, so a group may be only a fragment of its pathway.

- Arsenate + 2 Reduced glutathione -> Arsenite + Oxidized glutathione + H2O in the cytosol. Arsenate reductase (EC 1.20.4.1), encoded by WP_014495852.1.
- H+ [cytosol] + 2 Chloride [periplasm] -> 2 Chloride [cytosol] + H+ [periplasm]. Chloride transport out via proton antiport (2:1) (periplasm), encoded by WP_080593936.1.
- 4 Cu+ + 4 H+ + O2 -> 4 Cu2+ + 2 H2O in the periplasm. Cuprous Oxidase (Cu+1) (EC 1.16.3), encoded by WP_014495278.1 or WP_028170044.1.
- Reduced FMN + Isethionic acid + O2 -> FMN + Glycolaldehyde + H+ + H2O + Sulfite in the cytosol. FMNH2-dependent monooxygenase (EC 1.14.14.5), encoded by WP_028170245.1.
- Reduced FMN + Methanesulfonate + O2 -> Formaldehyde + FMN + H+ + H2O + Sulfite in the cytosol. FMNH2-dependent monooxygenase (methanesulfonate) (EC 1.14.14.5), encoded by WP_028170245.1.
- Ethanesulfonate + Reduced FMN + O2 -> Acetaldehyde + FMN + H+ + H2O + Sulfite in the cytosol. FMNH2-dependent monooxygenase (ethanesulfonate), encoded by WP_028170245.1.
- Butanesulfonate + Reduced FMN + O2 -> Butanal + FMN + H+ + H2O + Sulfite in the cytosol. FMNH2-dependent monooxygenase (butanesulfonate) (EC 1.14.14.5), encoded by WP_028170245.1.
- Reduced FMN + O2 + Sulfoacetate -> FMN + Glyoxylate + H+ + H2O + Sulfite in the cytosol. FMNH2-dependent monooxygenase (sulfoacetate), encoded by WP_028170245.1.
- ATP [cytosol] + H2O [cytosol] + Fe-enterobactin [periplasm] -> ADP [cytosol] + Fe-enterobactin [cytosol] + H+ [cytosol] + Phosphate [cytosol]. Fe-enterobactin transport via ABC system (periplasm) (EC 3.6.3.34), no gene assigned.
- FADH2 + 2 Fe-enterobactin -> 2 Enterochelin + FAD + 2 Fe2+ + 2 H+ in the cytosol. Fe-enterobactin reduction (Fe(III)-unloading), no gene assigned.
- Fe2+ [cytosol] + H+ [periplasm] -> H+ [cytosol] + Fe2+ [periplasm]. Iron (Fe+2) transport out via proton antiport (periplasm), encoded by WP_014496682.1.
- ATP [cytosol] + H2O [cytosol] + Fe2+ [periplasm] -> ADP [cytosol] + Fe2+ [cytosol] + H+ [cytosol] + Phosphate [cytosol]. Iron (II) transport via ABC system (periplasm), encoded by WP_014497484.1.
- 4 Fe2+ + 4 H+ + O2 -> 4 Fe3+ + 2 H2O in the periplasm. Ferroxidase (EC 1.16.3.1), encoded by WP_014495278.1 or WP_028170044.1.
- Enterochelin [periplasm] + H+ [periplasm] -> H+ [cytosol] + Enterochelin [extracellular space]. Enterochelin transport (secretion periplasm), encoded by pstS [WP_014491295_1] or QIH94_RS22645 [WP_014495352_1] or WP_039151163.1.
- Magnesium [periplasm] -> Magnesium [cytosol]. Magnesium (+2) transport in via diffusion, encoded by QIH94_RS32695 [WP_014497229_1].
- ATP [cytosol] + H2O [cytosol] + Magnesium [periplasm] -> ADP [cytosol] + H+ [cytosol] + Magnesium [cytosol] + Phosphate [cytosol]. Magnesium (Mg+2) ABC transporter (ubtake, periplasm) (EC 3.6.3.2), encoded by WP_014491773.1 or WP_028169898.1.
- Mn2+ [cytosol] + H+ [periplasm] -> H+ [cytosol] + Mn2+ [periplasm]. Manganese (Mn+2) transport out via proton antiport (periplasm), encoded by WP_014494757.1 or WP_014496682.1 or WP_028170228.1.
- ATP [cytosol] + H2O [cytosol] + Molybdate [periplasm] -> ADP [cytosol] + H+ [cytosol] + Molybdate [cytosol] + Phosphate [cytosol]. Molybdate transport via ABC system (periplasm) (EC 3.6.3.29), encoded by (WP_011084589.1 and WP_014498579.1 and WP_014498580.1) or (WP_014498579.1 and WP_014498580.1 and WP_014498581.1) or (QIH94_RS38780 [WP_014498183_1] and WP_014498184.1 and WP_028170315.1 and WP_080584160.1).
- Nitrous oxide [periplasm] <-> Nitrous oxide [cytosol]. Nitrious oxide transport (diffusion), spontaneous (no gene).
- Sodium [cytosol] + 2 H+ [periplasm] -> 2 H+ [cytosol] + Sodium [periplasm]. Sodium proton antiporter (H:NA is 2) (periplasm), encoded by WP_014496184.1.
- Sodium [cytosol] + H+ [periplasm] -> H+ [cytosol] + Sodium [periplasm]. Sodium transport out via proton antiport (cytoplasm to periplasm), encoded by WP_014492601.1 or WP_014492970.1 or WP_014497163.1 or WP_014498582.1.
- Ammonium [periplasm] <-> Ammonium [cytosol]. Ammonia reversible transport (periplasm), encoded by WP_014490773.1 or WP_028169697.1 (can also be spontaneous).
- Nitrite [cytosol] + Nitrate [periplasm] -> Nitrate [cytosol] + Nitrite [periplasm]. Nitrate transport in via nitrite antiport (periplasm), encoded by WP_014497012.1.
- Nitric oxide [periplasm] <-> Nitric oxide [cytosol]. NO transport (diffusion), spontaneous (no gene).
- O2 [periplasm] <-> O2 [cytosol]. O2 transport via diffusion (periplasm), spontaneous (no gene).
- H+ [periplasm] + Phosphate [periplasm] <-> H+ [cytosol] + Phosphate [cytosol]. Phosphate reversible transport via symport (periplasm), encoded by WP_008143644.1 or WP_014496801.1.
- ATP [cytosol] + H2O [cytosol] + Phosphate [periplasm] -> ADP [cytosol] + H+ [cytosol] + 2 Phosphate [cytosol]. Phosphate transport via ABC system (uptake, periplasm) (EC 3.6.3.27), encoded by pstS [WP_014491295_1] and pstA [WP_014491297_1] and pstB [WP_014491298_1] and pstC [WP_028148027_1].
- ATP [cytosol] + H2O [cytosol] + Salmochelin-S4-Fe-III [periplasm] -> ADP [cytosol] + H+ [cytosol] + Phosphate [cytosol] + Salmochelin-S4-Fe-III [cytosol]. Salmochelin S4 Fe III transport via ABC system periplasm, no gene assigned.
- FADH2 + 2 Salmochelin-S4-Fe-III -> FAD + 2 Fe2+ + 2 H+ + 2 Salmochelin-S4 in the cytosol. Salmochelin S4 Fe III reduction Fe III unloading, no gene assigned.
- H+ [periplasm] + Salmochelin-S4 [periplasm] -> H+ [cytosol] + Salmochelin-S4 [extracellular space]. Salmochelin S4 transport secretion periplasm, no gene assigned.
- H+ [periplasm] + Sulfate [periplasm] -> H+ [cytosol] + Sulfate [cytosol]. Sulfate transport in via proton symport (periplasm to cytoplasm), encoded by WP_028169837.1.
- ATP [cytosol] + H2O [cytosol] + Sulfate [periplasm] -> ADP [cytosol] + H+ [cytosol] + Phosphate [cytosol] + Sulfate [cytosol]. Sulfate transport via ABC system (periplasm) (EC 3.6.3.25), encoded by (WP_011084589.1 and WP_014498579.1 and WP_014498580.1) or (WP_014498579.1 and WP_014498580.1 and WP_014498581.1) or (QIH94_RS38780 [WP_014498183_1] and WP_014498184.1 and WP_028170315.1 and WP_080584160.1).
- ATP [cytosol] + H2O [cytosol] + Thiosulfate [periplasm] -> ADP [cytosol] + H+ [cytosol] + Phosphate [cytosol] + Thiosulfate [cytosol]. Thiosulfate transport via ABC system (periplasm) (EC 3.6.3.25), encoded by QIH94_RS38780 [WP_014498183_1] and WP_014498184.1 and WP_028170315.1 and WP_080584160.1.
- Cadmium [cytosol] + H+ [periplasm] -> H+ [cytosol] + Cadmium [periplasm]. Cadmium (Cd+2) transport out via proton antiport (periplasm), encoded by WP_014494757.1 or WP_014496682.1 or WP_028170228.1.
- Cadmium [periplasm] -> Cadmium [cytosol]. Cadmium (+2) transport in via permease (no H+), no gene assigned.
- Co2+ [cytosol] + H+ [periplasm] -> H+ [cytosol] + Co2+ [periplasm]. Cobalt (Co+2) transport out via proton antiport (periplasm), encoded by WP_014494757.1 or WP_014496682.1 or WP_028170228.1.
- Co2+ [periplasm] -> Co2+ [cytosol]. Cobalt transport in via permease (no H+), encoded by QIH94_RS32695 [WP_014497229_1].
- ATP [cytosol] + H2O [cytosol] + Potassium [periplasm] -> ADP [cytosol] + H+ [cytosol] + Potassium [cytosol] + Phosphate [cytosol]. Potassium ABC transporter (periplasm) (EC 3.6.3.12), encoded by WP_014492774.1 and WP_014492775.1 and WP_014492776.1.
- Potassium [cytosol] + H+ [periplasm] -> H+ [cytosol] + Potassium [periplasm]. Potassium transport out via proton antiport (periplasm), encoded by WP_014491275.1 or WP_014492970.1 or WP_014497163.1 or WP_014497237.1.
- H+ [periplasm] + Potassium [periplasm] -> H+ [cytosol] + Potassium [cytosol]. Potassium transport in via proton symport (periplasm), encoded by WP_014496124.1.
- Nickel [cytosol] + H+ [periplasm] -> H+ [cytosol] + Nickel [periplasm]. Nickle (Ni+2) transport out via proton antiport (periplasm), encoded by WP_014494757.1 or WP_014496682.1 or WP_028170228.1.
- Nickel [periplasm] -> Nickel [cytosol]. Nickel (+2) transport in via permease (no H+), encoded by QIH94_RS32695 [WP_014497229_1].
- Zinc [cytosol] + H+ [periplasm] -> H+ [cytosol] + Zinc [periplasm]. Zinc (Zn+2) transport out via proton antiport (periplasm), encoded by WP_014494757.1 or WP_014496682.1 or WP_028170228.1.
- Zinc [periplasm] -> Zinc [cytosol]. Zinc transport in via permease (no H+), no gene assigned.

Genes: WP_014495852.1, WP_014494757.1, WP_014496682.1, WP_028170228.1, WP_080593936.1, QIH94_RS32695, WP_014495278.1, WP_028170044.1, WP_028170245.1, WP_014497484.1, pstS, QIH94_RS22645, WP_039151163.1, WP_014492774.1, WP_014492775.1, WP_014492776.1, WP_014496124.1, WP_014491275.1, WP_014492970.1, WP_014497163.1, WP_014497237.1, WP_014491773.1, WP_028169898.1, WP_011084589.1, WP_014498579.1, WP_014498580.1, WP_014498581.1, QIH94_RS38780, WP_014498184.1, WP_028170315.1, WP_080584160.1, WP_014496184.1, WP_014492601.1, WP_014498582.1, WP_014490773.1, WP_028169697.1, WP_014497012.1, WP_008143644.1, WP_014496801.1, pstA, pstB, pstC, WP_028169837.1